SRR9220169.asm1 (Gibbons-Lab/2021_microbiome_course_data): NAD Metabolism
Organism: an organism or community that the file does not name
3 reactions and 3 genes.
The model file names no subsystems; reactions are grouped by the subsystem or pathway that their identifiers have in BiGG, VMH, KEGG or MetaCyc, so a group may be only a fragment of its pathway.

1. Nicotinate-mononucleotide adenylyltransferase, EC 6.3.5.1
   ATP + Deamino-NAD+ + L-Glutamine + H2O → AMP + L-Glutamate + H+ + NAD+ + Diphosphate  (cytosol)
   Genes: k141_29_147

2. Purine nucleoside phosphorylase, EC 2.4.2.1
   Phosphate + N Ribosylnicotinamide ⇌ H+ + Nicotinamide + Alpha-D-Ribose 1-phosphate  (cytosol)
   Genes: k141_48_31 or k141_48_32

3. Nucleotide phosphatase, EC 2.4.2.1
   H+ + Nicotinate + Alpha-D-Ribose 1-phosphate → Nicotinate D-ribonucleoside + Phosphate  (cytosol)
   Genes: k141_48_31